Thermotoga_maritima_MSB8_SEED_model (yw595/SEED), a genome-scale metabolic model of Thermotoga maritima MSB8: subsystems with one or two reactions

1. myo-Inositol 4-phosphate phosphahydrolase, EC 3.1.3.25
   H2O + Inositol 4-phosphate -> Phosphate + H+ + L-Inositol  (cytosol)
   Genes: peg.1400
2. 1D-myo-Inositol 3-phosphate phosphahydrolase, EC 3.1.3.25
   H2O + Inositol 3-phosphate -> Phosphate + H+ + L-Inositol  (cytosol)
   Genes: peg.1400
Subsystem: Inositol catabolism

1. ATP:cobinamide Cobeta-adenosyltransferase, EC 2.5.1.17
   ATP + Cobinamide <-> Triphosphate + Adenosyl cobinamide  (cytosol)
   Genes: peg.1449
2. cob(I)alamin adenosyltransferase, EC 2.5.1.17
   ATP + Cbl <-> Calomide + Triphosphate  (cytosol)
   Genes: peg.1449
Subsystem: Coenzyme B12 biosynthesis

1. L-Threonine acetaldehyde-lyase, EC 4.1.2.5
   L-Threonine <-> Glycine + Acetaldehyde  (cytosol)
   Genes: peg.1726
2. L-Threonine:NAD+ oxidoreductase, EC 1.1.1.103
   NAD + L-Threonine <-> NADH + H+ + L-2-Amino-acetoacetate  (cytosol)
   Genes: peg.406
Subsystem: Threonine degradation

1. ATP:D-xylulose 5-phosphotransferase, EC 2.7.1.17
   ATP + D-Lyxulose <-> ADP + D-Xylulose5-phosphate  (cytosol)
   Genes: peg.116
Subsystem: Ribitol, Xylitol, Arabitol, Mannitol and Sorbitol utilization

1. ATP:cob(I)yrinic acid-a,c-diamide Cobeta-adenosyltransferase, EC 2.5.1.17
   ATP + Cob(I)yrinate diamide <-> Triphosphate + Adenosyl cobyrinate diamide  (cytosol)
   Genes: peg.1449
Subsystem: Cobalamin synthesis

1. Butanoyl-CoA:orthophosphate butanoyltransferase, EC 2.3.1.19
   Phosphate + H+ + Butyryl-CoA <-> CoA + Butanoylphosphate  (cytosol)
   Genes: peg.1737
2. ATP:butyrate 1-phosphotransferase, EC 2.7.2.7
   ATP + H+ + Butyrate <-> ADP + Butanoylphosphate  (cytosol)
   Genes: peg.1736 and peg.1738
Subsystem: Acetyl-CoA fermentation to Butyrate

1. UDP-N-acetyl-D-glucosamine 2-epimerase, EC 5.1.3.14
   H2O + UDP-N-acetylglucosamine <-> UDP + N-Acetyl-D-mannosamine  (cytosol)
   Genes: (peg.1024) or (peg.604)
Subsystem: CMP-N-acetylneuraminate Biosynthesis

1. Undecaprenyl-diphosphate phosphohydrolase, EC 3.6.1.27
   H2O + Bactoprenyl diphosphate -> Phosphate + H+ + Undecaprenylphosphate  (cytosol)
   Genes: peg.885
Subsystem: Teichoic and lipoteichoic acids biosynthesis

1. L-Valine:2-oxoglutarate aminotransferase, EC 2.6.1.6
   2-Oxoglutarate + L-Valine <-> L-Glutamate + 3-Methyl-2-oxobutanoate  (cytosol)
   Genes: peg.824
Subsystem: Alanine biosynthesis

1. L-Isoleucine:2-oxoglutarate aminotransferase, EC 2.6.1.42
   2-Oxoglutarate + L-Isoleucine <-> L-Glutamate + 3MOP  (cytosol)
   Genes: peg.824
Subsystem: Isoleucine degradation

1. UDP-N-acetylmuramoyl-L-alanyl-D-glutamate:meso-2,6-, EC 6.3.2.13
   ATP + meso-2,6-Diaminopimelate + UDP-N-acetylmuramoyl-L-alanyl-D-glutamate -> ADP + Phosphate + H+ + UDP-N-acetylmuramoyl-L-alanyl-D-gamma-glutamyl-meso-2-6-diaminopimelate  (cytosol)
   Genes: peg.235
Subsystem: Methicillin resistance in Staphylococci

1. ATP:D-ribose 5-phosphotransferase, EC 2.7.1.15
   ATP + D-Ribose <-> ADP + ribose-5-phosphate  (cytosol)
   Genes: peg.952
2. D-Ribose-5-phosphate ketol-isomerase, EC 5.3.1.6
   ribose-5-phosphate <-> D-Ribulose5-phosphate  (cytosol)
   Genes: peg.1070
Subsystem: D-ribose utilization

1. D-Xylose ketol-isomerase, EC 5.3.1.5
   Xylose <-> D-Lyxulose  (cytosol)
   Genes: peg.1651
Subsystem: Xylose utilization

1. Dimethylallyl-diphosphate:isopentenyl-diphosphate, EC 2.5.1.10
   Isopentenyldiphosphate + DMAPP -> PPi + Geranyldiphosphate  (cytosol)
   Genes: peg.1519
2. Geranyl-diphosphate:isopentenyl-diphosphate geranyltrans-transferase, EC 2.5.1.10
   Isopentenyldiphosphate + Geranyldiphosphate -> PPi + Farnesyldiphosphate  (cytosol)
   Genes: peg.1519
Subsystem: Carotenoids

1. rxn02527, EC 1.1.1.-
   NADH + H+ + Butanal <-> NAD + n-Butanol  (cytosol)
   Genes: peg.813
Subsystem: Butanol Biosynthesis

1. D-erythrose 4-phosphate:NAD+ oxidoreductase, EC 1.2.1.72
   H2O + NAD + D-Erythrose4-phosphate <-> NADH + 2 H+ + 4-Phosphoerythronate  (cytosol)
   Genes: peg.681
2. rxn05144
   L-Glutamine + Glyceraldehyde3-phosphate + D-Ribulose5-phosphate -> 3 H2O + Phosphate + Pyridoxal phosphate + L-Glutamate + 2 H+  (cytosol)
   Genes: peg.466 and peg.467
Subsystem: Pyridoxin (Vitamin B6) Biosynthesis

1. L-Lysine 2,3-aminomutase, EC 5.4.3.2
   L-Lysine <-> L-beta-Lysine  (cytosol)
   Genes: peg.121
Subsystem: Lysine degradation

1. ATP:D-tagatose-6-phosphate 1-phosphotransferase, EC 2.7.1.144
   ATP + D-Tagatose 6-phosphate <-> ADP + D-Tagatose 1,6-biphosphate  (cytosol)
   Genes: (peg.208) or (peg.821)
Subsystem: D-Tagatose and Galactitol Utilization

1. D-Glycerate:NADP+ 2-oxidoreductase, EC 1.1.1.26
   NAD + Glycerate <-> NADH + H+ + Hydroxypyruvate  (cytosol)
   Genes: peg.1386
2. D-Glycerate:NADP+ 2-oxidoreductase, EC 1.1.1.79
   NADP + Glycerate <-> NADPH + H+ + Hydroxypyruvate  (cytosol)
   Genes: peg.1386
Subsystem: Glycolate, glyoxylate interconversions

1. ATP:D-fructose-1-phosphate 6-phosphotransferase, EC 2.7.1.56
   ATP + D-fructose-1-phosphate <-> ADP + D-fructose-1,6-bisphosphate  (cytosol)
   Genes: peg.821
Subsystem: Fructose utilization

1. D-Mannose-6-phosphate ketol-isomerase, EC 5.3.1.8
   D-mannose-6-phosphate <-> D-fructose-6-phosphate  (cytosol)
   Genes: peg.729
2. D-Mannose 6-phosphate 1,6-phosphomutase, EC 5.4.2.8
   D-mannose-6-phosphate <-> D-Mannose1-phosphate  (cytosol)
   Genes: peg.762
Subsystem: Mannose Metabolism

1. 3-Phospho-D-glycerate:NAD+ 2-oxidoreductase, EC 1.1.1.95
   NAD + 3-Phosphoglycerate <-> NADH + H+ + 3-Phosphonooxypyruvate  (cytosol)
   Genes: peg.322
Subsystem: Serine Biosynthesis

1. 5-Formiminotetrahydrofolate:L-glutamate N-formiminotransferase, EC 2.1.2.5
   L-Glutamate + 5-Formiminotetrahydrofolate <-> Tetrahydrofolate + N-Formimino-L-glutamate  (cytosol)
   Genes: peg.836
Subsystem: Histidine Degradation

1. ATP:acetate phosphotransferase, EC 2.7.2.1
   ATP + H+ + Propionate <-> ADP + Propionyl phosphate  (cytosol)
   Genes: peg.271
Subsystem: Threonine anaerobic catabolism gene cluster

1. UDPglucose 4-epimerase, EC 5.1.3.2
   UDP-glucose <-> UDP-galactose  (cytosol)
   Genes: peg.503
Subsystem: N-linked Glycosylation in Bacteria

1. 5-Formiminotetrahydrofolate ammonia-lyase (cyclizing), EC 4.3.1.4
   2 H+ + 5-Formiminotetrahydrofolate <-> NH3 + 5-10-Methenyltetrahydrofolate  (cytosol)
   Genes: peg.1544
Subsystem: One-carbon metabolism by tetrahydropterines

1. alpha-D-Glucoside glucohydrolase, EC 3.2.1.20
   H2O + Maltose <-> 2 D-Glucose  (cytosol)
   Genes: (peg.1058) or (peg.1815) or (peg.1820) or (peg.428) or (peg.745)
Subsystem: Maltose and Maltodextrin Utilization

1. myo-Inositol 1-phosphate phosphahydrolase, EC 3.1.3.25
   H2O + Inositol 1-phosphate -> Phosphate + H+ + L-Inositol  (cytosol)
   Genes: peg.1400
2. 1L-myo-Inositol-1-phosphate lyase (isomerizing), EC 5.5.1.4
   Inositol 1-phosphate <-> D-glucose-6-phosphate  (cytosol)
   Genes: peg.1403
Subsystem: Di-Inositol-Phosphate biosynthesis

1. alpha-D-Glucoside glucohydrolase, EC 3.2.1.22
   H2O + Melibiose <-> D-Glucose + Galactose  (cytosol)
   Genes: peg.1181
Subsystem: Fructooligosaccharides(FOS) and Raffinose Utilization

1. L-Leucine:2-oxoglutarate aminotransferase, EC 2.6.1.6
   2-Oxoglutarate + L-Leucine <-> L-Glutamate + 4MOP  (cytosol)
   Genes: peg.824
Subsystem: Leucine Degradation and HMG-CoA Metabolism

1. Prephenate hydro-lyase (decarboxylating), EC 4.2.1.91
   H+ + Prephenate -> H2O + CO2 + Phenylpyruvate  (cytosol)
   Genes: peg.1907
Subsystem: Phenylalanine synthesis

1. ATP:(R)-glycerate 3-phosphotransferase, EC 2.7.1.31
   ATP + Glycerate <-> ADP + 3-Phosphoglycerate  (cytosol)
   Genes: peg.1569
Subsystem: D-galactarate, D-glucarate and D-glycerate catabolism

1. ATP:D-Gluconate 6-phosphotransferase, EC 2.7.1.12
   ATP + GLCN <-> ADP + 6-Phospho-D-gluconate  (cytosol)
   Genes: peg.437
Subsystem: D-gluconate and ketogluconates metabolism

1. Acetyl phosphate phosphohydrolase, EC 3.6.1.7
   H2O + Acetylphosphate -> Phosphate + Acetate + 2 H+  (cytosol)
   Genes: peg.1548
Subsystem: Pyruvate metabolism II: acetyl-CoA, acetogenesis from pyruvate

1. (S)-Lactate:NAD+ oxidoreductase, EC 1.1.1.27
   NAD + L-Lactate <-> NADH + Pyruvate + H+  (cytosol)
   Genes: peg.1847
Subsystem: Fermentations: Lactate

1. rxn04673, EC 2.5.1.-
   1-4-Dihydroxy-2-naphthoate + Phytyl diphosphate -> CO2 + PPi + H+ + Demethylphylloquinone  (cytosol)
   Genes: peg.1512
2. rxn04674, EC 2.1.1.-
   S-Adenosyl-L-methionine + Demethylphylloquinone -> S-Adenosyl-homocysteine + H+ + Vitamin K1  (cytosol)
   Genes: (peg.314) or (peg.746)
Subsystem: Menaquinone and Phylloquinone Biosynthesis

1. Glycerol:NAD+ oxidoreductase, EC 1.1.1.2
   NAD + Glycerol <-> NADH + H+ + D-Glyceraldehyde  (cytosol)
   Genes: peg.111
Subsystem: Glycerolipid and Glycerophospholipid Metabolism in Bacteria

1. rxn03397, EC 2.1.1.-
   S-Adenosyl-L-methionine + 2-Octaprenyl-6-methoxy-1,4-benzoquinone -> S-Adenosyl-homocysteine + H+ + 2-Octaprenyl-3-methyl-6-methoxy-1,4-benzoquinone  (cytosol)
   Genes: (peg.314) or (peg.746)
Subsystem: Ubiquinone Biosynthesis

1. L-ribulose-5-phosphate 4-epimerase, EC 5.1.3.4
   L-ribulose-5-phosphate <-> D-Xylulose5-phosphate  (cytosol)
   Genes: peg.279
Subsystem: L-ascorbate utilization (and related gene clusters)

1. (S)-2-Methyl-3-oxopropanoyl-CoA carboxy-lyase, EC 4.1.1.41, 4.1.1.94, 7.2.4.3
   H+ + D-methylmalonyl-CoA -> CO2 + Propionyl-CoA  (cytosol)
   Genes: peg.872
Subsystem: Propionyl-CoA to Succinyl-CoA Module

1. ATP:D-fructose-6-phosphate 1-phosphotransferase, EC 2.7.1.11
   ATP + D-fructose-6-phosphate <-> ADP + D-fructose-1,6-bisphosphate  (cytosol)
   Genes: peg.208
Subsystem: Hexitol degradation

1. Sedoheptulose 1,7-bisphosphate D-glyceraldehyde-3-phosphate-lyase, EC 4.1.2.13
   Sedoheptulose 1,7-bisphosphate <-> Glycerone-phosphate + D-Erythrose4-phosphate  (cytosol)
   Genes: peg.270
Subsystem: Calvin-Benson cycle

1. acetyl-CoA:phosphate acetyltransferase, EC 2.3.1.8
   Phosphate + H+ + Propionyl-CoA <-> CoA + Propionyl phosphate  (cytosol)
   Genes: peg.1120
Subsystem: Propanediol utilization

1. 2,5-Dihydro-5-oxofuran-2-acetate lyase (decyclizing), EC 5.5.1.1
   Muconolactone <-> H+ + cis,cis-Muconate  (cytosol)
   Genes: peg.6
Subsystem: Catechol branch of beta-ketoadipate pathway

1. rxn05938, EC 1.2.7.1
   CO2 + Acetyl-CoA + H+ + Reducedferredoxin <-> CoA + Pyruvate + Oxidizedferredoxin  (cytosol)
   Genes: peg.15 and peg.16 and peg.17 and peg.18
Subsystem: Pyruvate:ferredoxin oxidoreductase

1. UDPglucose:NAD+ oxidoreductase, EC 1.1.1.22
   H2O + 2 NAD + UDP-glucose <-> 2 NADH + 3 H+ + UDPglucuronate  (cytosol)
   Genes: peg.577
Subsystem: Lipid A-Ara4N pathway ( Polymyxin resistance )

1. Uracil hydro-lyase (adding D-ribose 5-phosphate), EC 4.2.1.70
   Uracil + ribose-5-phosphate <-> H2O + Pseudouridine 5'-phosphate  (cytosol)
   Genes: (peg.1558 and peg.849) or (peg.261 and peg.456 and peg.932)
Subsystem: tRNA processing

1. L-Arabinose ketol-isomerase, EC 5.3.1.4
   L-Arabinose <-> L-Ribulose  (cytosol)
   Genes: peg.273
Subsystem: L-Arabinose utilization

1. L-Glutamate:tRNA(Glu) ligase (AMP-forming), EC 6.1.1.24
   ATP + L-Glutamate + H+ + tRNA-Glu -> PPi + AMP + L-Glutamyl-tRNA-Glu  (cytosol)
   Genes: (peg.1336) or (peg.1855)
Subsystem: Glu-tRNA(Gln) transamidation

1. 4-Hydroxy-2-oxoglutarate glyoxylate-lyase, EC 4.1.3.16
   4-Hydroxy-2-oxoglutarate <-> Pyruvate + Glyoxalate  (cytosol)
   Genes: peg.66
Subsystem: Glyoxylate bypass

1. 6-Phospho-D-glucono-1,5-lactone lactonohydrolase, EC 3.1.1.31
   H2O + 6-phospho-D-glucono-1-5-lactone <-> H+ + 6-Phospho-D-gluconate  (cytosol)
   Genes: peg.1144
Subsystem: Entner-Doudoroff Pathway

1. 5-Methylthio-5-deoxy-D-ribose-1-phosphate ketol-isomerase, EC 5.3.1.23
   methylthioribose-1-phosphate <-> methylthioribulose-1-phosphate  (cytosol)
   Genes: peg.903
Subsystem: Methionine Salvage

1. Chorismate pyruvatemutase, EC 5.4.99.5
   Chorismate -> Prephenate  (cytosol)
   Genes: peg.1907 and peg.338
Subsystem: Chorismate Synthesis

1. Glycerone-phosphate phospho-lyase, EC 4.2.3.3
   Glycerone-phosphate -> Phosphate + H+ + 2-Oxopropanal  (cytosol)
   Genes: peg.1174
Subsystem: Methylglyoxal Metabolism

1. Biotin:CoA ligase (AMP-forming), EC 6.2.1.11
   PPi + Biotinyl-5-AMP -> ATP + H+ + BIOT  (cytosol)
   Genes: peg.223
Subsystem: Biotin biosynthesis